Chloroalkane and chloroalkene degradation in Thermacetogenium phaeum (strain ATCC BAA-254 / DSM 12270 / PB)
Subsystem of Path2Models BMID000000142621, a genome-scale metabolic model of Thermacetogenium phaeum (strain ATCC BAA-254 / DSM 12270 / PB). It holds 1 reaction and 3 genes.
The model assigns no subsystems; reactions are grouped by the KEGG pathway of their KEGG reaction, so a group may be only a fragment of its pathway. Arrows are two-way because the pipeline did not curate directions.

1. reduced ferredoxin:acetylene oxidoreductase (ATP-hydrolysing) (MNXR10316_i), EC 1.18.6.1
   2 H(+) + reduced ferredoxin + H2O + ATP + acetylene <=> oxidized ferredoxin + ADP + phosphate + ethene  (intracellular)
   Genes: Tph_c08650 or Tph_c08680 or Tph_c08690
   KEGG R05496

Genes: Tph_c08650, Tph_c08680, Tph_c08690